Glycerolipid metabolism in Homo sapiens
Subsystem of model_modified (SysBioChalmers/EnzymeConstrained_humanModels), a genome-scale metabolic model of Homo sapiens. It holds 75 reactions and 68 genes.

- glyceraldehyde + H+ + NADPH <=> glycerol + NADP+ in the cytosol. HMR_0453 (EC 1.1.1.1, 1.1.1.2, 1.1.1.21, 1.1.1.72), encoded by AKR1B1 or AKR1A1 or ADH6 or ADH1A or ADH7 or ADH1B or ADH5 or AKR1B10 or ADH4 or ADH1C.
- glyceraldehyde + H2O + NAD+ => glycerate + H+ + NADH in the cytosol. HMR_0456 (EC 1.2.1.3), encoded by ALDH3A2 or ALDH2 or ALDH1B1 or ALDH9A1 or ALDH7A1.
- glycerol + NADP+ => glyceraldehyde + H+ + NADPH in the mitochondria. HMR_0458 (EC 1.1.1.1, 1.1.1.2, 1.1.1.21, 1.1.1.72), encoded by AKR1B1 or AKR1A1 or ADH6 or ADH1A or ADH7 or ADH1B or ADH5 or AKR1B10 or ADH4 or ADH1C.
- glyceraldehyde + H2O + NAD+ => glycerate + H+ + NADH in the mitochondria. HMR_0459 (EC 1.2.1.3), encoded by ALDH3A2 or ALDH2 or ALDH1B1 or ALDH9A1 or ALDH7A1.
- lauroyl-CoA + sn-glycerol-3-phosphate => 1-acylglycerol-3P-laur + CoA in the cytosol. HMR_0486 (EC 2.3.1.15), encoded by GPAM or GPAT3 or GPAT4 or GPAT2.
- sn-glycerol-3-phosphate + tridecanoyl-CoA => 1-acylglycerol-3P-tridec + CoA in the cytosol. HMR_0487 (EC 2.3.1.15), encoded by GPAM or GPAT3 or GPAT4 or GPAT2.
- myristoyl-CoA + sn-glycerol-3-phosphate => 1-acylglycerol-3P-myrist + CoA in the cytosol. HMR_0488 (EC 2.3.1.15), encoded by GPAM or GPAT3 or GPAT4 or GPAT2.
- (9E)-tetradecenoyl-CoA + sn-glycerol-3-phosphate => 1-acylglycerol-3P-9-tetrade + CoA in the cytosol. HMR_0489 (EC 2.3.1.15), encoded by GPAM or GPAT3 or GPAT4 or GPAT2.
- (7Z)-tetradecenoyl-CoA + sn-glycerol-3-phosphate => 1-acylglycerol-3P-7-tetrade + CoA in the cytosol. HMR_0490 (EC 2.3.1.15), encoded by GPAM or GPAT3 or GPAT4 or GPAT2.
- 5-tetradecenoyl-CoA + sn-glycerol-3-phosphate => 1-acylglycerol-3P-5-tetrade + CoA in the cytosol. HMR_0491 (EC 2.3.1.15), encoded by GPAM or GPAT3 or GPAT4 or GPAT2.
- pentadecanoyl-CoA + sn-glycerol-3-phosphate => 1-acylglycerol-3P-pentade + CoA in the cytosol. HMR_0492 (EC 2.3.1.15), encoded by GPAM or GPAT3 or GPAT4 or GPAT2.
- palmitoyl-CoA + sn-glycerol-3-phosphate => 1-acylglycerol-3P-palm + CoA in the cytosol. HMR_0493 (EC 2.3.1.15), encoded by GPAM or GPAT3 or GPAT4 or GPAT2.
- palmitoleoyl-CoA + sn-glycerol-3-phosphate => 1-acylglycerol-3P-palmn + CoA in the cytosol. HMR_0494 (EC 2.3.1.15), encoded by GPAM or GPAT3 or GPAT4 or GPAT2.
- 7-hexadecenoyl-CoA + sn-glycerol-3-phosphate => 1-acylglycerol-3P-7-hexade + CoA in the cytosol. HMR_0495 (EC 2.3.1.15), encoded by GPAM or GPAT3 or GPAT4 or GPAT2.
- heptadecanoyl-CoA + sn-glycerol-3-phosphate => 1-acylglycerol-3P-heptade + CoA in the cytosol. HMR_0496 (EC 2.3.1.15), encoded by GPAM or GPAT3 or GPAT4 or GPAT2.
- (10Z)-heptadecenoyl-CoA + sn-glycerol-3-phosphate => 1-acylglycerol-3P-10-heptade + CoA in the cytosol. HMR_0497 (EC 2.3.1.15), encoded by GPAM or GPAT3 or GPAT4 or GPAT2.
- 9-heptadecenoyl-CoA + sn-glycerol-3-phosphate => 1-acylglycerol-3P-9-heptade + CoA in the cytosol. HMR_0498 (EC 2.3.1.15), encoded by GPAM or GPAT3 or GPAT4 or GPAT2.
- sn-glycerol-3-phosphate + stearoyl-CoA => 1-acylglycerol-3P-stea + CoA in the cytosol. HMR_0499 (EC 2.3.1.15), encoded by GPAM or GPAT3 or GPAT4 or GPAT2.
- (13Z)-octadecenoyl-CoA + sn-glycerol-3-phosphate => 1-acylglycerol-3P-13-octade + CoA in the cytosol. HMR_0500 (EC 2.3.1.15), encoded by GPAM or GPAT3 or GPAT4 or GPAT2.
- cis-vaccenoyl-CoA + sn-glycerol-3-phosphate => 1-acylglycerol-3P-cis-vac + CoA in the cytosol. HMR_0501 (EC 2.3.1.15), encoded by GPAM or GPAT3 or GPAT4 or GPAT2.
- oleoyl-CoA + sn-glycerol-3-phosphate => 1-acylglycerol-3P-ol + CoA in the cytosol. HMR_0502 (EC 2.3.1.15), encoded by GPAM or GPAT3 or GPAT4 or GPAT2.
- (9E)-octadecenoyl-CoA + sn-glycerol-3-phosphate => 1-acylglycerol-3P-9-octade + CoA in the cytosol. HMR_0503 (EC 2.3.1.15), encoded by GPAM or GPAT3 or GPAT4 or GPAT2.
- (7Z)-octadecenoyl-CoA + sn-glycerol-3-phosphate => 1-acylglycerol-3P-7-octade + CoA in the cytosol. HMR_0504 (EC 2.3.1.15), encoded by GPAM or GPAT3 or GPAT4 or GPAT2.
- (6Z,9Z)-octadecadienoyl-CoA + sn-glycerol-3-phosphate => 1-acylglycerol-3P-6,9-octa + CoA in the cytosol. HMR_0505 (EC 2.3.1.15), encoded by GPAM or GPAT3 or GPAT4 or GPAT2.
- nonadecanoyl-CoA + sn-glycerol-3-phosphate => 1-acylglycerol-3P-nanode + CoA in the cytosol. HMR_0506 (EC 2.3.1.15), encoded by GPAM or GPAT3 or GPAT4 or GPAT2.
- eicosanoyl-CoA + sn-glycerol-3-phosphate => 1-acylglycerol-3P-eico + CoA in the cytosol. HMR_0507 (EC 2.3.1.15), encoded by GPAM or GPAT3 or GPAT4 or GPAT2.
- (13Z)-eicosenoyl-CoA + sn-glycerol-3-phosphate => 1-acylglycerol-3P-13-eicose + CoA in the cytosol. HMR_0508 (EC 2.3.1.15), encoded by GPAM or GPAT3 or GPAT4 or GPAT2.
- (11Z)-eicosenoyl-CoA + sn-glycerol-3-phosphate => 1-acylglycerol-3P-11-eico + CoA in the cytosol. HMR_0509 (EC 2.3.1.15), encoded by GPAM or GPAT3 or GPAT4 or GPAT2.
- 9-eicosenoyl-CoA + sn-glycerol-3-phosphate => 1-acylglycerol-3P-9-eicose + CoA in the cytosol. HMR_0510 (EC 2.3.1.15), encoded by GPAM or GPAT3 or GPAT4 or GPAT2.
- (8Z,11Z)-eicosadienoyl-CoA + sn-glycerol-3-phosphate => 1-acylglycerol-3P-8,11-eico + CoA in the cytosol. HMR_0511 (EC 2.3.1.15), encoded by GPAM or GPAT3 or GPAT4 or GPAT2.
- (5Z,8Z,11Z)-eicosatrienoyl-CoA + sn-glycerol-3-phosphate => 1-acylglycerol-3P-5,8,11-eico + CoA in the cytosol. HMR_0512 (EC 2.3.1.15), encoded by GPAM or GPAT3 or GPAT4 or GPAT2.
- heneicosanoyl-CoA + sn-glycerol-3-phosphate => 1-acylglycerol-3P-heneico + CoA in the cytosol. HMR_0513 (EC 2.3.1.15), encoded by GPAM or GPAT3 or GPAT4 or GPAT2.
- docosanoyl-CoA + sn-glycerol-3-phosphate => 1-acylglycerol-3P-docosa + CoA in the cytosol. HMR_0514 (EC 2.3.1.15), encoded by GPAM or GPAT3 or GPAT4 or GPAT2.
- (13Z)-docosenoyl-CoA + sn-glycerol-3-phosphate => 1-acylglycerol-3P-13-docose + CoA in the cytosol. HMR_0515 (EC 2.3.1.15), encoded by GPAM or GPAT3 or GPAT4 or GPAT2.
- (11Z)-docosenoyl-CoA + sn-glycerol-3-phosphate => 1-acylglycerol-3P-11-docose + CoA in the cytosol. HMR_0516 (EC 2.3.1.15), encoded by GPAM or GPAT3 or GPAT4 or GPAT2.
- sn-glycerol-3-phosphate + tricosanoyl-CoA => 1-acylglycerol-3P-trico + CoA in the cytosol. HMR_0517 (EC 2.3.1.15), encoded by GPAM or GPAT3 or GPAT4 or GPAT2.
- sn-glycerol-3-phosphate + tetracosanoyl-CoA => 1-acylglycerol-3P-tetraco + CoA in the cytosol. HMR_0518 (EC 2.3.1.15), encoded by GPAM or GPAT3 or GPAT4 or GPAT2.
- (15Z)-tetracosenoyl-CoA + sn-glycerol-3-phosphate => 1-acylglycerol-3P-15-tetra + CoA in the cytosol. HMR_0519 (EC 2.3.1.15), encoded by GPAM or GPAT3 or GPAT4 or GPAT2.
- hexacosanoyl-CoA + sn-glycerol-3-phosphate => 1-acylglycerol-3P-hexacosa + CoA in the cytosol. HMR_0520 (EC 2.3.1.15), encoded by GPAM or GPAT3 or GPAT4 or GPAT2.
- hexacosenoyl-CoA + sn-glycerol-3-phosphate => 1-acylglycerol-3P-hexecose + CoA in the cytosol. HMR_0521 (EC 2.3.1.15), encoded by GPAM or GPAT3 or GPAT4 or GPAT2.
- linolenoyl-CoA + sn-glycerol-3-phosphate => 1-acylglycerol-3P-linolen + CoA in the cytosol. HMR_0522 (EC 2.3.1.15), encoded by GPAM or GPAT3 or GPAT4 or GPAT2.
- (6Z,9Z,12Z,15Z)-octadecatetraenoyl-CoA + sn-glycerol-3-phosphate => 1-acylglycerol-3P-6,9,12,15-octa + CoA in the cytosol. HMR_0523 (EC 2.3.1.15), encoded by GPAM or GPAT3 or GPAT4 or GPAT2.
- (8Z,11Z,14Z,17Z)-eicosatetraenoyl-CoA + sn-glycerol-3-phosphate => 1-acylglycerol-3P-8,11,14,17-eico + CoA in the cytosol. HMR_0524 (EC 2.3.1.15), encoded by GPAM or GPAT3 or GPAT4 or GPAT2.
- (5Z,8Z,11Z,14Z,17Z)-eicosapentaenoyl-CoA + sn-glycerol-3-phosphate => 1-acylglycerol-3P-5,8,11,14,17-eico + CoA in the cytosol. HMR_0525 (EC 2.3.1.15), encoded by GPAM or GPAT3 or GPAT4 or GPAT2.
- (7Z,10Z,13Z,16Z,19Z)-docosapentaenoyl-CoA + sn-glycerol-3-phosphate => 1-acylglycerol-3P-7,10,13,16,19-docosa + CoA in the cytosol. HMR_0526 (EC 2.3.1.15), encoded by GPAM or GPAT3 or GPAT4 or GPAT2.
- (9Z,12Z,15Z,18Z,21Z)-tetracosapentaenoyl-CoA + sn-glycerol-3-phosphate => 1-acylglycerol-3P-9,12,15,18,21-tetra + CoA in the cytosol. HMR_0527 (EC 2.3.1.15), encoded by GPAM or GPAT3 or GPAT4 or GPAT2.
- (6Z,9Z,12Z,15Z,18Z,21Z)-tetracosahexaenoyl-CoA + sn-glycerol-3-phosphate => 1-acylglycerol-3P-6,9,12,15,18,21-tetra + CoA in the cytosol. HMR_0528 (EC 2.3.1.15), encoded by GPAM or GPAT3 or GPAT4 or GPAT2.
- (4Z,7Z,10Z,13Z,16Z,19Z)-docosahexaenoyl-CoA + sn-glycerol-3-phosphate => 1-acylglycerol-3P-4,7,10,13,16,19-doco + CoA in the cytosol. HMR_0529 (EC 2.3.1.15), encoded by GPAM or GPAT3 or GPAT4 or GPAT2.
- (11Z,14Z,17Z)-eicosatrienoyl-CoA + sn-glycerol-3-phosphate => 1-acylglycerol-3P-11,14,17-eico + CoA in the cytosol. HMR_0530 (EC 2.3.1.15), encoded by GPAM or GPAT3 or GPAT4 or GPAT2.
- 13,16,19-docosatrienoyl-CoA + sn-glycerol-3-phosphate => 1-acylglycerol-3P-13,16,19-doco + CoA in the cytosol. HMR_0531 (EC 2.3.1.15), encoded by GPAM or GPAT3 or GPAT4 or GPAT2.
- 10,13,16,19-docosatetraenoyl-CoA + sn-glycerol-3-phosphate => 1-acylglycerol-3P-10,13,16,19-doco + CoA in the cytosol. HMR_0532 (EC 2.3.1.15), encoded by GPAM or GPAT3 or GPAT4 or GPAT2.
- 12,15,18,21-tetracosatetraenoyl-CoA + sn-glycerol-3-phosphate => 1-acylglycerol-3P-12,15,18,21-tetra + CoA in the cytosol. HMR_0533 (EC 2.3.1.15), encoded by GPAM or GPAT3 or GPAT4 or GPAT2.
- linoleoyl-CoA + sn-glycerol-3-phosphate => 1-acylglycerol-3P-lin + CoA in the cytosol. HMR_0534 (EC 2.3.1.15), encoded by GPAM or GPAT3 or GPAT4 or GPAT2.
- gamma-linolenoyl-CoA + sn-glycerol-3-phosphate => 1-acylglycerol-3P-gamma-lin + CoA in the cytosol. HMR_0535 (EC 2.3.1.15), encoded by GPAM or GPAT3 or GPAT4 or GPAT2.
- dihomo-gamma-linolenoyl-CoA + sn-glycerol-3-phosphate => 1-acylglycerol-3P-dihomo-gamma + CoA in the cytosol. HMR_0536 (EC 2.3.1.15), encoded by GPAM or GPAT3 or GPAT4 or GPAT2.
- arachidonyl-CoA + sn-glycerol-3-phosphate => 1-acylglycerol-3P-arach + CoA in the cytosol. HMR_0537 (EC 2.3.1.15), encoded by GPAM or GPAT3 or GPAT4 or GPAT2.
- (7Z,10Z,13Z,16Z)-docosatetraenoyl-CoA + sn-glycerol-3-phosphate => 1-acylglycerol-3P-7,10,13,16-docosa + CoA in the cytosol. HMR_0538 (EC 2.3.1.15), encoded by GPAM or GPAT3 or GPAT4 or GPAT2.
- (9Z,12Z,15Z,18Z)-tetracosatetraenoyl-CoA + sn-glycerol-3-phosphate => 1-acylglycerol-3P-9,12,15,18-tetraco + CoA in the cytosol. HMR_0539 (EC 2.3.1.15), encoded by GPAM or GPAT3 or GPAT4 or GPAT2.
- (6Z,9Z,12Z,15Z,18Z)-tetracosapentaenoyl-CoA + sn-glycerol-3-phosphate => 1-acylglycerol-3P-6,9,12,15,18-tetraco + CoA in the cytosol. HMR_0540 (EC 2.3.1.15), encoded by GPAM or GPAT3 or GPAT4 or GPAT2.
- (4Z,7Z,10Z,13Z,16Z)-docosapentaenoyl-CoA + sn-glycerol-3-phosphate => 1-acylglycerol-3P-4,7,10,13,16-docosa + CoA in the cytosol. HMR_0541 (EC 2.3.1.15), encoded by GPAM or GPAT3 or GPAT4 or GPAT2.
- (11Z,14Z)-eicosadienoyl-CoA + sn-glycerol-3-phosphate => 1-acylglycerol-3P-11,14-eicosa + CoA in the cytosol. HMR_0542 (EC 2.3.1.15), encoded by GPAM or GPAT3 or GPAT4 or GPAT2.
- (13Z,16Z)-docosadienoyl-CoA + sn-glycerol-3-phosphate => 1-acylglycerol-3P-13,16-docosa + CoA in the cytosol. HMR_0543 (EC 2.3.1.15), encoded by GPAM or GPAT3 or GPAT4 or GPAT2.
- 10,13,16-docosatrienoyl-CoA + sn-glycerol-3-phosphate => 1-acylglycerol-3P-10,13,16-docosa + CoA in the cytosol. HMR_0544 (EC 2.3.1.15), encoded by GPAM or GPAT3 or GPAT4 or GPAT2.
- 1-acylglycerol-LD-TG1 pool + ATP => 1-acylglycerol-3P-LD-TG1 pool + ADP in the cytosol. HMR_0673 (EC 2.7.1.94), encoded by AGK.
- 1-acylglycerol-3P-LD-TG1 pool + acyl-CoA-LD-TG2 pool => CoA + phosphatidate-LD-TAG pool in the cytosol. HMR_0588 (EC 2.3.1.51), encoded by ABHD5 or AGPAT4 or MBOAT2 or AGPAT5 or AGPAT3 or AGPAT2 or MBOAT1 or LCLAT1 or AGPAT1.
- H2O + phosphatidate-LD-TAG pool => 1,2-diacylglycerol-LD-TAG pool + Pi in the cytosol. HMR_0596 (EC 3.1.3.4), encoded by PLPP1 or LPIN2 or PLPPR2 or PLPPR4 or PLPPR3 or LPIN3 or LPIN1 or PLPP2 or PLPP5 or PLPP3 or PLPP4.
- 1-acylglycerol-LD-PC pool + ATP => 1-acylglycerol-3P-LD-PC pool + ADP in the cytosol. HMR_0674 (EC 2.7.1.94), encoded by AGK.
- 1-acylglycerol-LD-PE pool + ATP => 1-acylglycerol-3P-LD-PE pool + ADP in the cytosol. HMR_0675 (EC 2.7.1.94), encoded by AGK.
- 1-acylglycerol-LD-PS pool + ATP => 1-acylglycerol-3P-LD-PS pool + ADP in the cytosol. HMR_0676 (EC 2.7.1.94), encoded by AGK.
- 1-acylglycerol-LD-PI pool + ATP => 1-acylglycerol-3P-LD-PI pool + ADP in the cytosol. HMR_0677 (EC 2.7.1.94), encoded by AGK.
- 1-acylglycerol-LD-SM pool + ATP => 1-acylglycerol-3P-LD-SM pool + ADP in the cytosol. Acylglycerol Kinase (EC 2.7.1.94), encoded by AGK.
- ethanolamine-phosphate + H2O => acetaldehyde + NH3 + Pi in the cytosol. HMR_4296 (EC 4.2.3.2), encoded by ETNPPL.
- DHAP + H2O <=> glycerone + Pi in the extracellular. HMR_4390 (EC 3.1.3.1), encoded by ALPL or ALPP or ALPG or ALPI.
- H2O + PC-LD pool => 2-lysolecithin pool + fatty acid-LD-PC pool in the lysosome. HMR_5254 (EC 3.1.1.4), encoded by PLA2G10 or PLA2G3 or PLA2G4C or PLA2G4A or PLA2G2D or PLA2G12A or PLA2G5 or PLA2G12B or PLA2G2F or PLA2G4D or PLB1 or PLA2G4F or JMJD7-PLA2G4B or PLA2G1B or PLAAT3 or PLA2G6 or PLA2G2C or PLA2G4E or PLA2G2A or PLA2G2E or PLA2G4B.
- 1-alkyl-2-acylglycerol + CDP-ethanolamine => 1-alkyl-2-acylglycerophosphoethanolamine + CMP in the cytosol. HMR_7599 (EC 2.7.8.1), encoded by CEPT1 or SELENOI.

Genes: AKR1B1, AKR1A1, ADH6, ADH1A, ADH7, ADH1B, ADH5, AKR1B10, ADH4, ADH1C, ALDH3A2, ALDH2, ALDH1B1, ALDH9A1, ALDH7A1, GPAM, GPAT3, GPAT4, GPAT2, ABHD5, AGPAT4, MBOAT2, AGPAT5, AGPAT3, AGPAT2, MBOAT1, LCLAT1, AGPAT1, PLPP1, LPIN2, PLPPR2, PLPPR4, PLPPR3, LPIN3, LPIN1, PLPP2, PLPP5, PLPP3, PLPP4, AGK, ETNPPL, ALPL, ALPP, ALPG, ALPI, PLA2G10, PLA2G3, PLA2G4C, PLA2G4A, PLA2G2D, PLA2G12A, PLA2G5, PLA2G12B, PLA2G2F, PLA2G4D, PLB1, PLA2G4F, JMJD7-PLA2G4B, PLA2G1B, PLAAT3, PLA2G6, PLA2G2C, PLA2G4E, PLA2G2A, PLA2G2E, PLA2G4B, CEPT1, SELENOI